C_acetobutylicum (DriesClose/Validation-PaRMMoSaHN): fatty acid alpha-oxidation II
Organism: an organism or community that the file does not name
56 reactions and 1 gene.

reaction | equation | compartment | EC | gene rule | PMID
2,5-dioxopentanoate:NADP+ 5-oxidoreductase | H2O + NADP + 2,5-Dioxopentanoate <=> 2 H+ + 2-Oxoglutarate + NADPH | cytosol | 1.2.1.26 | BCPNCO_18690 | -
Acetaldehyde:NAD+ oxidoreductase | H2O + NAD + Acetaldehyde => 2 H+ + NADH + Acetate | cytosol | 1.2.1.3, 1.1.1.70 | BCPNCO_18690 | -
3-aminopropanal:NAD+ oxidoreductase | 2 H+ + NADH + beta-Alanine <=> H2O + NAD + 3-Aminopropanal | cytosol | 1.2.1.3, 1.1.1.70 | BCPNCO_18690 | -
Butanoate:CoA ligase (AMP-forming) | ATP + CoA + Butyrate => PPi + H+ + AMP + Butyryl-CoA | cytosol | 6.2.1.3 | - | -
Palmitate:CoA ligase (AMP-forming) | ATP + CoA + Palmitate => PPi + H+ + AMP + Palmitoyl-CoA | cytosol | 6.2.1.3 | - | -
D-Glyceraldehyde:NAD+ oxidoreductase | H2O + NAD + D-Glyceraldehyde => 2 H+ + NADH + Glycerate | cytosol | 1.2.1.3, 1.1.1.70 | BCPNCO_18690 | -
4-Aminobutyraldehyde:NAD+ oxidoreductase | H2O + NADP + 4-Aminobutanal => 2 H+ + NADPH + GABA | cytosol | 1.2.1.3, 1.1.1.70 | BCPNCO_18690 | -
4-aminobutanal:NAD+ 1-oxidoreductase | H2O + NAD + 4-Aminobutanal => 2 H+ + NADH + GABA | cytosol | 1.2.1.3, 1.1.1.70 | BCPNCO_18690 | -
Indole-3-acetaldehyde:NAD+ oxidoreductase | H2O + NAD + Indoleacetaldehyde <=> 2 H+ + NADH + Indoleacetate | cytosol | 1.2.1.3, 1.1.1.70 | BCPNCO_18690 | -
2-Propyn-1-al:NAD+ oxidoreductase | H2O + NAD + 2-Propyn-1-al <=> 2 H+ + NADH + Propynoate | cytosol | 1.2.1.3, 1.1.1.70 | BCPNCO_18690 | -
D-Glucuronolactone:NAD+ oxidoreductase | 2 H2O + NAD + Glucurone => 3 H+ + NADH + D-Glucarate | cytosol | 1.2.1.3, 1.1.1.70 | BCPNCO_18690 | -
4-Trimethylammoniobutanal:NAD+ 1-oxidoreductase | H2O + NAD + 4-Trimethylammoniobutanal <=> 2 H+ + NADH + gamma-butyrobetaine | cytosol | 1.2.1.47 | BCPNCO_18690 | -
3,4-Dihydroxyphenylacetaldehyde:NAD+ oxidoreductase | H2O + NAD + Protocatechuatealdehyde <=> 2 H+ + NADH + Homoprotocatechuate | cytosol | 1.2.1.29 | BCPNCO_18690 | -
(S)-Methylmalonate semialdehyde:NAD+ oxidoreductase | H2O + NAD + 3-Oxo-2-methylpropanoate <=> 2 H+ + NADH + Methylmalonate | cytosol | 1.2.1.3, 1.1.1.70 | BCPNCO_18690 | -
Imidazole acetaldehyde:NAD+ oxidoreductase | H2O + NAD + Imidazole acetaldehyde <=> 2 H+ + NADH + 4-Imidazoleacetate | cytosol | 1.2.1.3, 1.1.1.70 | BCPNCO_18690 | -
3alpha,7alpha-Dihydroxy-5beta-cholestan-26-al:NAD+ oxidoreductase | H2O + NAD + 3alpha,7alpha-Dihydroxy-5beta-cholestan-26-al <=> 2 H+ + NADH + 3alpha,7alpha-Dihydroxy-5beta-cholestanate | cytosol | 1.2.1.3, 1.1.1.70 | BCPNCO_18690 | -
3,4-Dihydroxymandelaldehyde:NAD+ oxidoreductase | H2O + NAD + 3,4-Dihydroxymandelaldehyde <=> 2 H+ + NADH + Dihydroxymandelic acid | cytosol | 1.2.1.3, 1.1.1.70 | BCPNCO_18690 | -
3-Methoxy-4-hydroxyphenylglycolaldehyde:NAD+ oxidoreductase | H2O + NAD + 3-Methoxy-4-hydroxyphenylglycolaldehyde <=> 2 H+ + NADH + Vanillylmandelic acid | cytosol | 1.2.1.3, 1.1.1.70 | BCPNCO_18690 | -
5-Hydroxyindoleacetaldehyde:NAD+ oxidoreductase | H2O + NAD + 5-Hydroxyindoleacetaldehyde <=> 2 H+ + NADH + 5-Hydroxyindoleacetate | cytosol | 1.2.1.3, 1.1.1.70 | BCPNCO_18690 | -
N4-Acetylaminobutanal:NAD+ oxidoreductase | H2O + NAD + N4-Acetylaminobutanal <=> 2 H+ + NADH + 4-Acetamidobutanoate | cytosol | 1.2.1.3, 1.1.1.70 | BCPNCO_18690 | -
Chloroacetaldehyde:NAD+ oxidoreductase | H2O + NAD + 2-Chloroethanal <=> 2 H+ + NADH + Chloroacetic acid | cytosol | 1.2.1.3, 1.1.1.70 | BCPNCO_18690 | -
Aldehyde:NAD+ oxidoreductase | H2O + NAD + Perillaldehyde <=> 2 H+ + NADH + Perillic acid | cytosol | 1.2.1.3, 1.1.1.70 | BCPNCO_18690 | -
FACOAL140(ISO) | ATP + CoA + fa1 => PPi + AMP + fa1coa | cytosol | 6.2.1.3 | - | -
FACOAL150(anteiso) | ATP + CoA + fa4 => PPi + AMP + fa4coa | cytosol | 6.2.1.3 | - | -
FACOAL150(ISO) | ATP + CoA + fa3 => PPi + AMP + fa3coa | cytosol | 6.2.1.3 | - | -
FACOAL160(ISO) | ATP + CoA + fa6 => PPi + AMP + fa6coa | cytosol | 6.2.1.3 | - | -
FACOAL170(anteiso) | ATP + CoA + fa12 => PPi + AMP + fa12coa | cytosol | 6.2.1.3 | - | -
FACOAL170(ISO) | ATP + CoA + fa11 => PPi + AMP + fa11coa | cytosol | 6.2.1.3 | - | -
acyl-coenzyme A ligase | ATP + CoA + Myristic acid => PPi + H+ + AMP + Myristoyl-CoA | cytosol | 6.2.1.3 | - | -
fatty-acid-CoA ligase (decanoate transport via vectoral Co-A coupling) | ATP [cytosol] + CoA [cytosol] + H+ [extracellular space] + Decanoate [extracellular space] => PPi [cytosol] + 2 H+ [cytosol] + AMP [cytosol] + Decanoyl-CoA [cytosol] | several | 6.2.1.3 | - | -
fatty-acid-CoA ligase (dodecanoate transport via vectoral Co-A coupling) | ATP [cytosol] + CoA [cytosol] + H+ [extracellular space] + ddca [extracellular space] => PPi [cytosol] + 2 H+ [cytosol] + AMP [cytosol] + Lauroyl-CoA [cytosol] | several | 6.2.1.3 | - | -
fatty-acid-CoA ligase (tetradecanoate transport via vectoral Co-A coupling) | ATP [cytosol] + CoA [cytosol] + H+ [extracellular space] + Myristic acid [extracellular space] => PPi [cytosol] + 2 H+ [cytosol] + AMP [cytosol] + Myristoyl-CoA [cytosol] | several | 6.2.1.3 | - | -
fatty-acid-CoA ligase (tetradecenoate transport via vectoral Co-A coupling) | ATP [cytosol] + CoA [cytosol] + H+ [extracellular space] + tetradecenoate [extracellular space] => PPi [cytosol] + H+ [cytosol] + AMP [cytosol] + Tetradecenoyl-CoA [cytosol] | several | 6.2.1.3 | - | -
fatty-acid-CoA ligase (hexadecanoate transport via vectoral Co-A coupling) | ATP [cytosol] + CoA [cytosol] + H+ [extracellular space] + Palmitate [extracellular space] => PPi [cytosol] + 2 H+ [cytosol] + AMP [cytosol] + Palmitoyl-CoA [cytosol] | several | 6.2.1.3 | - | -
fatty-acid-CoA ligase (hexadecenoate transport via vectoral Co-A coupling) | ATP [cytosol] + CoA [cytosol] + H+ [extracellular space] + hexadecenoate [extracellular space] => PPi [cytosol] + H+ [cytosol] + AMP [cytosol] + Hexadecenoyl-CoA [cytosol] | several | 6.2.1.3 | - | -
fatty-acid-CoA ligase (octadecanoate transport via vectoral Co-A coupling) | ATP [cytosol] + CoA [cytosol] + H+ [extracellular space] + ocdca [extracellular space] => PPi [cytosol] + 2 H+ [cytosol] + AMP [cytosol] + strcoa [cytosol] | several | 6.2.1.3 | - | -
fatty-acid-CoA ligase (octadecenoate transport via vectoral Co-A coupling) | ATP [cytosol] + CoA [cytosol] + H+ [extracellular space] + octadecenoate [extracellular space] => PPi [cytosol] + H+ [cytosol] + AMP [cytosol] + Octadecenoyl-CoA [cytosol] | several | 6.2.1.3 | - | -
fatty-acid-CoA ligase (hexanoate transport via vectoral Co-A coupling) | ATP [cytosol] + CoA [cytosol] + H+ [extracellular space] + Hexanoate [extracellular space] => PPi [cytosol] + 2 H+ [cytosol] + AMP [cytosol] + Hexanoyl-CoA [cytosol] | several | 6.2.1.3 | - | -
fatty-acid-CoA ligase (octanoate transport via vectoral Co-A coupling) | ATP [cytosol] + CoA [cytosol] + H+ [extracellular space] + octanoate [extracellular space] => PPi [cytosol] + 2 H+ [cytosol] + AMP [cytosol] + Octanoyl-CoA [cytosol] | several | 6.2.1.3 | - | -
fatty-acid--CoA ligase (octadecynoate) | ATP + CoA + octadecynoate => PPi + AMP + Octadecynoyl-CoA | cytosol | 6.2.1.3 | - | -
acyl-coenzyme A ligase | ATP + CoA + ocdca => PPi + H+ + AMP + strcoa | cytosol | 6.2.1.3 | - | -
acyl-coenzyme A ligase | ATP + CoA + ddca => PPi + H+ + AMP + Lauroyl-CoA | cytosol | 6.2.1.3 | - | -
fatty-acid--CoA ligase (decanoate), peroxisomal | ATP + CoA + Decanoate => PPi + H+ + AMP + Decanoyl-CoA | cytosol | 6.2.1.3 | - | -
1-octanal dehydrogenase (NAD+) | H2O + NAD + octanal <=> 2 H+ + NADH + octanoate | cytosol | 1.2.1.3, 1.1.1.70 | BCPNCO_18690 | -
octanoyl-CoA ligase | ATP + CoA + octanoate => PPi + H+ + AMP + Octanoyl-CoA | cytosol | 6.2.1.3 | - | -
fatty aldehyde dehydrogenase | H2O + NAD + 1-Octanal <=> 2 H+ + NADH + octanoate | cytosol | 1.2.1.3, 1.1.1.70 | BCPNCO_18690 | -
fatty-acid--CoA ligase (Iso-C16:1) | ATP + CoA + Fatty acid (Iso-C16:1) <=> PPi + H+ + AMP + Iso-C16:1 CoA | cytosol | 6.2.1.3 | - | -
fatty-acid--CoA ligase (anteiso-C17:1) | ATP + CoA + Fatty acid (Anteiso-C17:1) <=> PPi + H+ + AMP + Anteiso-C17:1 CoA | cytosol | 6.2.1.3 | - | -
fatty-acid--CoA ligase (Iso-C17:1) | ATP + CoA + Fatty acid (Iso-C17:1) <=> PPi + H+ + AMP + Iso-C17:1 CoA | cytosol | 6.2.1.3 | - | -
fatty-acid--CoA ligase (Iso-C14:0) | ATP + CoA + fa1 => PPi + AMP + Iso-C14:0 CoA | cytosol | 6.2.1.3 | - | -
fatty-acid--CoA ligase (anteiso-C15:0) | ATP + CoA + fa4 => PPi + AMP + Anteiso-C15:0 CoA | cytosol | 6.2.1.3 | - | -
fatty-acid--CoA ligase (Iso-C15:0) | ATP + CoA + fa3 => PPi + AMP + Iso-C15:0 CoA | cytosol | 6.2.1.3 | - | -
fatty-acid--CoA ligase (Iso-C16:0) | ATP + CoA + fa6 => PPi + AMP + Iso-C16:0 CoA | cytosol | 6.2.1.3 | - | -
fatty-acid--CoA ligase (Iso-C17:0) | ATP + CoA + fa11 => PPi + AMP + Iso-C17:0 CoA | cytosol | 6.2.1.3 | - | -
acyl coa transferase (c18:1(c9)) | ATP + CoA + Oleate => PPi + H+ + AMP + cis-octadec-9-enoyl-coa | cytosol | 6.2.1.3 | - | -
3-Butyn-1-al:NAD+ oxidoreductase | H2O + NAD + 3-Butyn-1-al <=> 2 H+ + NADH + 3-Butynoate | cytosol | 1.2.1.3, 1.1.1.70 | BCPNCO_18690 | -